SRR9275559.asm1 (Gibbons-Lab/2021_microbiome_course_data): Transport, extracellular
Organism: an organism or community that the file does not name
43 reactions and 28 genes.
The model file names no subsystems; reactions are grouped by the subsystem or pathway that their identifiers have in BiGG, VMH, KEGG or MetaCyc, so a group may be only a fragment of its pathway.

- L Arabinitol [extracellular space] <-> L Arabinitol [cytosol]. L arabinitol transport via passive diffusion, no gene assigned.
- 4-Aminobutanoate [extracellular space] + H+ [extracellular space] -> 4-Aminobutanoate [cytosol] + H+ [cytosol]. 4 aminobutyrate reversible transport in via proton symport, encoded by k141_27_10.
- Acetaldehyde [extracellular space] <-> Acetaldehyde [cytosol]. Acetaldehyde reversible transport, spontaneous (no gene).
- N-Acetyl-D-mannosamine [extracellular space] + Phosphoenolpyruvate [cytosol] -> N-Acetyl-D-mannosamine 6-phosphate [cytosol] + Pyruvate [cytosol]. N-acetyl-D-mannosamine transport via PTS, encoded by k141_47_74.
- N-Acetylneuraminate [extracellular space] + H+ [extracellular space] -> N-Acetylneuraminate [cytosol] + H+ [cytosol]. N-acetylneuraminate proton symport, encoded by k141_26_54.
- 2-Oxoglutarate [extracellular space] + H+ [extracellular space] -> 2-Oxoglutarate [cytosol] + H+ [cytosol]. 2 oxoglutarate reversible transport via symport, encoded by k141_36_38 or k141_68_32.
- L-Alanine [extracellular space] + H+ [extracellular space] -> L-Alanine [cytosol] + H+ [cytosol]. L alanine reversible transport via proton symport, encoded by k141_26_84.
- L-Alanine [extracellular space] + Sodium [extracellular space] -> L-Alanine [cytosol] + Sodium [cytosol]. Alanine-Sodium symporter, encoded by k141_14_8 or k141_26_84 or k141_36_22.
- L-Arginine [extracellular space] + H+ [extracellular space] -> L-Arginine [cytosol] + H+ [cytosol]. L arganine reversible transport via proton symport, encoded by k141_14_8 or k141_27_10.
- L-Arginine [extracellular space] <-> L-Arginine [cytosol]. ARGtiDF, encoded by k141_14_8 or k141_36_22.
- ATP [cytosol] + 2 Calcium [cytosol] + H2O [cytosol] -> ADP [cytosol] + 2 Calcium [extracellular space] + H+ [extracellular space] + Phosphate [cytosol]. CAATPS, encoded by k141_58_54.
- CO2 [extracellular space] <-> CO2 [cytosol]. CO2 transporter via diffusion, spontaneous (no gene).
- ATP [cytosol] + Deoxyribose [extracellular space] + H2O [cytosol] -> ADP [cytosol] + Deoxyribose [cytosol] + H+ [cytosol] + Phosphate [cytosol]. Deoxyribose transport via ABC system, encoded by k141_68_10 and k141_68_13 and k141_79_5.
- Ethanolamine [extracellular space] <-> Ethanolamine [cytosol]. Ethanolamine transport via diffusion  extracellular, no gene assigned.
- Fe2+ [extracellular space] -> Fe2+ [cytosol]. Iron  II  transport, encoded by k141_60_24.
- Glycolaldehyde [extracellular space] <-> Glycolaldehyde [cytosol]. Glycoaldehydye reversible transport, no gene assigned.
- D-Glyceraldehyde [extracellular space] <-> D-Glyceraldehyde [cytosol]. Glyceraldehyde facilitated diffusion, encoded by k141_47_73.
- Glycolate [extracellular space] <-> Glycolate [cytosol]. Glycolate transport via diffusion, no gene assigned.
- Glycerol [cytosol] <-> Glycerol [extracellular space]. Glycerol transport via channel, encoded by k141_47_73.
- Glycine [extracellular space] + H+ [extracellular space] -> Glycine [cytosol] + H+ [cytosol]. Glycine reversible transport via proton symport, encoded by k141_26_84 or k141_26_88.
- Guanine [extracellular space] + H+ [extracellular space] -> Guanine [cytosol] + H+ [cytosol]. Guanine reversible transport via proton symport, encoded by k141_36_6.
- H2O [extracellular space] <-> H2O [cytosol]. H2O transport via diffusion, encoded by k141_47_73 or k141_62_2 (can also be spontaneous).
- H+ [extracellular space] + Hypoxanthine [extracellular space] -> H+ [cytosol] + Hypoxanthine [cytosol]. Hypoxanthine reversible transport via proton symport, encoded by k141_36_6.
- H+ [extracellular space] + Potassium [extracellular space] -> H+ [cytosol] + Potassium [cytosol]. Potassium reversible transport  via proton symport, encoded by k141_58_63 or k141_58_64 or (k141_58_63 and k141_58_64).
- H+ [extracellular space] + L-Lysine [extracellular space] -> H+ [cytosol] + L-Lysine [cytosol]. L lysine reversible transport via proton symport, encoded by k141_27_10.
- L-Lysine [extracellular space] <-> L-Lysine [cytosol]. LYStiDF, encoded by k141_14_8 or k141_27_10 or k141_27_44 or k141_36_22.
- ATP [cytosol] + H2O [cytosol] + Maltotetraose [extracellular space] -> ADP [cytosol] + H+ [cytosol] + Maltotetraose [cytosol] + Phosphate [cytosol]. Maltotetraose transport via ABC system (EC 3.6.3), encoded by k141_64_13.
- H+ [extracellular space] + Maltose [extracellular space] -> H+ [cytosol] + Maltose [cytosol]. Maltose transport in via proton symport, encoded by k141_26_54.
- H+ [extracellular space] + D-Mannose [extracellular space] -> H+ [cytosol] + D-Mannose [cytosol]. D mannose transport in via proton symport, encoded by k141_26_54 or k141_55_57.
- H+ [extracellular space] + Sodium [cytosol] -> H+ [cytosol] + Sodium [extracellular space]. Sodium proton antiporter  HNA is 11, encoded by k141_15_10 or k141_56_46.
- Nicotinamide [extracellular space] <-> Nicotinamide [cytosol]. Nicotinamide acid uptake, no gene assigned.
- Ammonium [extracellular space] <-> Ammonium [cytosol]. Ammonia reversible transport, encoded by k141_47_98.
- Protoheme [extracellular space] <-> Protoheme [cytosol]. Heme transport, no gene assigned.
- H+ [extracellular space] + Phosphate [extracellular space] -> H+ [cytosol] + Phosphate [cytosol]. Phosphate reversible transport via symport, encoded by k141_74_6.
- H+ [extracellular space] + L-Proline [extracellular space] -> H+ [cytosol] + L-Proline [cytosol]. L proline reversible transport via proton symport, encoded by k141_26_88 or k141_68_32 or k141_72_23.
- Sodium [extracellular space] + L-Proline [extracellular space] -> Sodium [cytosol] + L-Proline [cytosol]. Na+/Proline-L symporter, encoded by k141_72_23.
- H+ [extracellular space] + Spermidine [cytosol] -> H+ [cytosol] + Spermidine [extracellular space]. Spermidine transport in via proton antiport, no gene assigned.
- H+ [extracellular space] + Sucrose [extracellular space] -> H+ [cytosol] + Sucrose [cytosol]. Sucrose transport in via proton symport, encoded by k141_26_54.
- Uracil [extracellular space] <-> Uracil [cytosol]. Uracil transport via facilated diffusion, encoded by k141_74_12.
- Urea [extracellular space] <-> Urea [cytosol]. Urea transport via facilitate diffusion, encoded by k141_47_73.
- Ornithine [extracellular space] <-> Ornithine [cytosol]. Ornithine transport via diffusion, encoded by k141_14_8 or k141_36_22.
- Ornithine [cytosol] + Putrescine [extracellular space] <-> Ornithine [extracellular space] + Putrescine [cytosol]. Putrescine/ornithine antiporter, encoded by k141_36_22.
- H+ [extracellular space] + Ornithine [extracellular space] -> H+ [cytosol] + Ornithine [cytosol]. Orntithine reversible transport in via proton symport, encoded by k141_27_10.